AGORA2 Streptococcus mutans TCI 75: Fatty acid oxidation
Organism: Streptococcus mutans TCI 75
11 reactions and 10 genes.

- Acetyl-CoA + ATP + Bicarbonate => ADP + proton + Malonyl-CoA + hydrogenphosphate in the cytosol. Acetyl Coenzyme A Carboxylase (EC 6.4.1.2), encoded by K5A_RS0104565. Rhea 11311; KEGG R00742; MetaNetX MNXR95219.
- acyl carrier protein + Malonyl-CoA <=> Coenzyme A + Malonyl-[acyl-carrier protein] in the cytosol. Malonyl Coenzyme A-Acp Transacylase (EC 2.3.1.85), encoded by K5A_RS0107780 or K5A_RS0105990 or WP_002271043.1. MetaNetX MNXR35619.
- cis,cis-11,14-eicosadienoyl-CoA + Water => Coenzyme A + Cis,Cis-11,14-Eicosadienoic Acid + proton in the cytosol. Acylcoa Hydrolase, Cis, Cis-11, 14-Eicosadienoyl Coenzyme A, encoded by K5A_RS0100480 or WP_019316687.1.
- (13Z,16Z)-Docosadi-13,16-enoyl-CoA + Water <=> Coenzyme A + 13,16-Docosadienoic acid + 2 proton in the cytosol. (13Z,16Z)-Docosadi-13,16-enoyl-CoA hydrolase, encoded by K5A_RS0100480 or WP_019316687.1.
- Water + Octanoyl-ACP (n-C8:0ACP) => acyl carrier protein + proton + octanoate (n-C8:0) in the cytosol. fatty-acyl-ACP hydrolase (EC 3.1.2.21), encoded by K5A_RS0100480 or WP_019316687.1. MetaNetX MNXR82687.
- acyl carrier protein + Acetyl-CoA <=> Acetyl-ACP + Coenzyme A in the cytosol. Acetyl Coenzyme A Acp Transacylase (EC 2.3.1.38), encoded by K5A_RS0107795 and K5A_RS0107770. MetaNetX MNXR35617.
- Decanoyl-ACP (n-C10:0ACP) + Water <=> acyl carrier protein + caprate + proton in the cytosol. fatty-acyl-ACP hydrolase, encoded by WP_019316687.1 or K5A_RS0100480.
- clupanodonyl CoA + Water => clupanodonic acid + Coenzyme A + proton in the cytosol. Palmitoyl Coenzyme A Hydrolase (EC 3.1.2.2), encoded by WP_019316687.1 or K5A_RS0100480.
- 11Z,14Z,17Z-Eicosatrienoyl Coenzyme A + Water => 11,14,17-Eicosatrienoic acid + Coenzyme A + proton in the cytosol. Palmitoyl Coenzyme A Hydrolase (EC 3.1.2.2), encoded by WP_019316687.1 or K5A_RS0100480.
- adrenyl coenzyme A + Water => adrenic acid + Coenzyme A + proton in the cytosol. Palmitoyl Coenzyme A Hydrolase (EC 3.1.2.2), encoded by K5A_RS0100480 or WP_019316687.1.
- O2 + Palmitoyl-CoA (n-C16:0CoA) + All-trans-Retinol => Retinyl Palmitate + Coenzyme A + Water in the cytosol. Palmitoyl-CoA:retinol O-acyltransferase, encoded by K5A_RS0104700 or WP_002265025.1.